Enterococcus faecalis ATCC 29212 (maitevs/proyecto_redes): Valine, leucine, and isoleucine metabolism
Organism: Enterococcus faecalis ATCC 29212
19 reactions and 13 genes.
The model file names no subsystems; reactions are grouped by the subsystem or pathway that their identifiers have in BiGG, VMH, KEGG or MetaCyc, so a group may be only a fragment of its pathway.

1. Isoleucine Transaminase, EC 2.6.1.42
   2-Oxoglutarate + L-isoleucine <=> 3-methyl-2-oxopentanoate + L-glutamate  (cytosol)
   Genes: 1201292.3.779_18.peg

2. 3 methyl 2 oxopentanoate decarboxylase
   3-methyl-2-oxopentanoate + H+ + Thiamine diphosphate => 2-Methyl-1-hydroxybutyl-TPP + CO2  (cytosol)
   Genes: BQ6123_RS02705 and BQ6123_RS02710

3. LPAMMBT2
   2-Methyl-1-hydroxybutyl-TPP + Lipoamide <=> S-(2-Methylbutanoyl)-dihydrolipoamide + Thiamine diphosphate  (cytosol)
   Genes: BQ6123_RS02710 and BQ6123_RS02705

4. (S)-2-methylbutanoyl-CoA:enzyme N6-(dihydrolipoyl)lysine S-(2-methylbutanoyl)transferase
   (R)2-methylbutyrylCoA + Dihydrolipoamide <=> CoA + S-(2-Methylbutanoyl)-dihydrolipoamide  (cytosol)
   Genes: BQ6123_RS02700

5. 3-methylbutanoyl-CoA:enzyme N6-(dihydrolipoyl)lysine
   Dihydrolipoamide + Isovaleryl-CoA <=> CoA + S-(2-Methylbutanoyl)-dihydrolipoamide  (cytosol)
   Genes: BQ6123_RS02700

6. Lipoamide synthase
   S-Acetyldihydrolipoamide + Thiamine diphosphate => Hydroxy ethyl Thiamin diphosphate + Lipoamide  (cytosol)
   Genes: BQ6123_RS01550 and BQ6123_RS01545

7. LPAMMBT
   3-Methyl-1-hydroxybutyl-TPP + Lipoamide <=> S-(3-Methylbutanoyl)-dihydrolipoamide + Thiamine diphosphate  (cytosol)
   Genes: BQ6123_RS02710 and BQ6123_RS02705

8. Branched-chain alpha-keto acid dehydrogenase, E1 component, beta subunit (EC 1.2.4.4)
   3-methyl-2-oxobutanoate + H+ + Thiamine diphosphate => 2-Methyl-1-hydroxypropyl-TPP + CO2  (cytosol)
   Genes: BQ6123_RS02710 and BQ6123_RS02705

9. LPAMMPT
   2-Methyl-1-hydroxypropyl-TPP + Lipoamide <=> S-(2-Methylpropanoyl)-dihydrolipoamide + Thiamine diphosphate  (cytosol)
   Genes: BQ6123_RS02705 and BQ6123_RS02710

10. 2-methylpropanoyl-coa[c]:enzyme N6-(dihydrolipoyl)lysine
   Dihydrolipoamide + Isobutylyrl-CoA <=> S-(2-Methylpropanoyl)-dihydrolipoamide + CoA  (cytosol)
   Genes: BQ6123_RS02700

11. 4-methyl-2-oxopentanoate decarboxylase
   4-methyl-2-oxopentanoate + H+ + Thiamine diphosphate => 3-Methyl-1-hydroxybutyl-TPP + CO2  (cytosol)
   Genes: BQ6123_RS02705 and BQ6123_RS02710

12. Leucine Transaminase, EC 2.6.1.42, 2.6.1.6, 2.6.1.67
   2-Oxoglutarate + L-leucine <=> 4-methyl-2-oxopentanoate + L-glutamate  (cytosol)
   Genes: 1201292.3.779_18.peg

13. Valine Transaminase, EC 2.6.1.42, 2.6.1.6
   2-Oxoglutarate + L-valine <=> 3-methyl-2-oxobutanoate + L-glutamate  (cytosol)
   Genes: 1201292.3.779_18.peg

14. Methylmalonate-semialdehyde dehydrogenase, EC 1.2.1.27
   2-methyl-3-oxopropanoate + CoA + NAD+ => CO2 + NADH + Propionyl-CoA  (cytosol)
   Genes: BQ6123_RS09775

15. L-Threonine Deaminase, EC 4.3.1.19
   L-threonine => 2-Oxobutanoate + Ammonium  (cytosol)
   Genes: 1201292.3.3336_1.peg or 1201292.3.3337_1.peg

16. 2-aceto-2-hydroxybutanoate synthase, EC 2.2.1.6
   2-Oxobutanoate + H+ + Pyruvate => (S)-2-Aceto-2-hydroxybutanoate + CO2  (cytosol)
   Genes: WP_002357923.1

17. Acetolactate synthase, EC 2.2.1.6
   H+ + 2 Pyruvate => (S)-2-Acetolactate + CO2  (cytosol)
   Genes: WP_002357923.1

18. (2R,3S)-2-methylmalyl-CoA hydro-lyase (2-methylfumaryl-CoA-forming)
   L-erythro-3-Methylmalyl-CoA <=> H2O + Mesaconyl-CoA  (cytosol)
   Genes: WP_002357164.1

19. (2S)-alpha-Leucine 2,3-aminomutase
   L-leucine <=> (3R)-beta-Leucine  (cytosol)
   Genes: WP_010713573.1 or BQ6123_RS07115